AGORA2 Lachnospiraceae bacterium 6 1 63FAA: Cholesterol metabolism
Organism: Lachnospiraceae bacterium 6 1 63FAA
4 reactions and 3 genes.
Reactions are grouped by the subsystem they have in other AGORA2 strains.

1. Dimethylallyltranstransferase (DMATT), EC 2.5.1.1
   Dimethylallyl diphosphate + Isopentenyl diphosphate => Geranyl diphosphate + Diphosphate  (cytoplasm)
   Genes: HMPREF0992_RS01790 and unknown genes
   Rhea 22411; KEGG R01658; MetaNetX MNXR97512

2. Geranyltranstransferase (GRTT), EC 2.5.1.10
   Geranyl diphosphate + Isopentenyl diphosphate => Farnesyl diphosphate + Diphosphate  (cytoplasm)
   Genes: HMPREF0992_RS01790 and unknown genes
   Rhea 19364; KEGG R02003; MetaNetX MNXR99634

3. Farnesyltranstransferase (FRTT), EC 2.5.1.29
   Farnesyl diphosphate + Isopentenyl diphosphate => 2-trans,6-trans,10-trans-geranylgeranyl diphosphate(3-) + Diphosphate  (cytoplasm)
   Genes: HMPREF0992_RS09415
   MetaNetX MNXR55435

4. Farnesyltranstransferase (Trans, Trans, Cis-Geranylgeranyl Diphosphate-Generating) (FT), EC 2.5.1.-
   Farnesyl diphosphate + Isopentenyl diphosphate => Diphosphate + trans,trans,cis-Geranylgeranyl diphosphate  (cytoplasm)
   Genes: HMPREF0992_RS00945
   MetaNetX MNXR99666

Genes: HMPREF0992_RS01790, HMPREF0992_RS09415, HMPREF0992_RS00945